AGORA2 Escherichia coli DEC9D: Fatty acid synthesis
Organism: Escherichia coli DEC9D
132 reactions and 11 genes.

reaction | equation | compartment | EC | gene rule | PMID
10-methyl-trans-undec-2-enoyl-ACPNAD+ oxidoreductase (A-specific) | 10-methyl-trans-undec-2-enoyl-ACP + H+ + NADH -> 10-methyl-undecanoyl-ACP + NAD+ | cytosol | 1.3.1.9 | BD26_RS17730 | -
10-methyl-undecanoyl-ACPmalonyl-[acyl-carrier-protein] C-acyltransferase (decarboxylating) | 10-methyl-undecanoyl-ACP + H+ + Malonyl-[acyl-carrier protein] -> 12-methyl-3-oxo-tridecanoyl-ACP + acyl carrier protein + CO2 | cytosol | 2.3.1.41 | BD26_RS18825 and BD26_RS18845 | -
12-methyl-3-oxo-tridecanoyl-ACPNADP+ oxidoreductase | 12-methyl-3-oxo-tridecanoyl-ACP + H+ + NADPH <-> 12-methyl-3-hydroxy-tridecanoyl-ACP + NADP+ | cytosol | 1.1.1.100 | BD26_RS18835 | -
Fatty-acyl-ACP synthase (n-C14:0ACP), reversed | acyl carrier protein + CO2 + H2O + Myristoyl-ACP (n-C14:0ACP) + 2 NADP+ -> Dodecanoyl-ACP (n-C12:0ACP) + 3 H+ + Malonyl-[acyl-carrier protein] + 2 NADPH | cytosol | - | - | -
3-oxoacyl-[acyl-carrier-protein] synthase (n-C14:0) | Dodecanoyl-ACP (n-C12:0ACP) + H+ + Malonyl-[acyl-carrier protein] -> 3-Oxotetradecanoyl-[acyl-carrier protein] + acyl carrier protein + CO2 | cytosol | 2.3.1.41 | (BD26_RS18825 and BD26_RS18845) or BD26_RS12285 | -
3-oxoacyl-[acyl-carrier-protein] reductase (n-C14:0) | 3-Oxotetradecanoyl-[acyl-carrier protein] + H+ + NADPH <-> (R)-3-Hydroxytetradecanoyl-[acyl-carrier protein] + NADP+ | cytosol | 1.1.1.100 | BD26_RS18835 | -
3-hydroxyacyl-[acyl-carrier-protein] dehydratase (n-C14:0) | (R)-3-Hydroxytetradecanoyl-[acyl-carrier protein] -> H2O + trans-Tetradec-2-enoyl-[acyl-carrier protein] | cytosol | 4.2.1.59 | - | -
enoyl-[acyl-carrier-protein] reductase (NADH) (n-C14:0) | H+ + NADH + trans-Tetradec-2-enoyl-[acyl-carrier protein] -> Myristoyl-ACP (n-C14:0ACP) + NAD+ | cytosol | 1.3.1.9 | BD26_RS17730 | -
3-oxoacyl-[acyl-carrier-protein] synthase (n-C16:0) | H+ + Malonyl-[acyl-carrier protein] + Myristoyl-ACP (n-C14:0ACP) -> 3-Oxohexadecanoyl-[acyl-carrier protein] + acyl carrier protein + CO2 | cytosol | 2.3.1.41 | (BD26_RS18825 and BD26_RS18845) or BD26_RS12285 | -
3-oxoacyl-[acyl-carrier-protein] reductase (n-C16:0) | 3-Oxohexadecanoyl-[acyl-carrier protein] + H+ + NADPH <-> R-3-hydroxypalmitoyl-[acyl-carrier protein] + NADP+ | cytosol | 1.1.1.100 | BD26_RS18835 | -
3-hydroxyacyl-[acyl-carrier-protein] dehydratase (n-C16:0) | R-3-hydroxypalmitoyl-[acyl-carrier protein] -> H2O + trans-Hexadec-2-enoyl-[acyl-carrier protein] | cytosol | 4.2.1.59 | - | -
enoyl-[acyl-carrier-protein] reductase (NADH) (n-C16:0) | H+ + NADH + trans-Hexadec-2-enoyl-[acyl-carrier protein] -> NAD+ + Palmitoyl-ACP (n-C16:0ACP) | cytosol | 1.3.1.9 | BD26_RS17730 | -
3-oxoacyl-[acyl-carrier-protein] synthase (n-C18:0) | H+ + Malonyl-[acyl-carrier protein] + Palmitoyl-ACP (n-C16:0ACP) -> 3-Oxooctadecanoyl-[acyl-carrier protein] + acyl carrier protein + CO2 | cytosol | 2.3.1.41 | BD26_RS18825 and BD26_RS18845 | -
3-oxoacyl-[acyl-carrier-protein] reductase (n-C18:0) | 3-Oxooctadecanoyl-[acyl-carrier protein] + H+ + NADPH <-> (R)-3-Hydroxyoctadecanoyl-[acyl-carrier protein] + NADP+ | cytosol | 1.1.1.100 | BD26_RS18835 | -
3-hydroxyacyl-[acyl-carrier-protein] dehydratase (n-C18:0) | (R)-3-Hydroxyoctadecanoyl-[acyl-carrier protein] -> H2O + trans-octadec-2-enoyl-[acyl-carrier protein] | cytosol | 4.2.1.59 | - | -
enoyl-[acyl-carrier-protein] reductase (NADH) (n-C18:0) | H+ + NADH + trans-octadec-2-enoyl-[acyl-carrier protein] -> NAD+ + Octadecanoyl-ACP (n-C18:0ACP) | cytosol | 1.3.1.9 | BD26_RS17730 | -
3-oxoacyl-[acyl-carrier-protein] synthase (n-C10:0) | H+ + Malonyl-[acyl-carrier protein] + Octanoyl-ACP (n-C8:0ACP) -> 3-Oxodecanoyl-[acyl-carrier protein] + acyl carrier protein + CO2 | cytosol | 2.3.1.41 | (BD26_RS18845 and BD26_RS18825) or BD26_RS12285 | -
3-oxoacyl-[acyl-carrier-protein] reductase (n-C10:0) | 3-Oxodecanoyl-[acyl-carrier protein] + H+ + NADPH <-> (R)-3-Hydroxydecanoyl-[acyl-carrier protein] + NADP+ | cytosol | 1.1.1.100 | BD26_RS18835 | -
3-hydroxyacyl-[acyl-carrier-protein] dehydratase (n-C10:0) | (R)-3-Hydroxydecanoyl-[acyl-carrier protein] -> H2O + trans-Dec-2-enoyl-[acyl-carrier protein] | cytosol | 4.2.1.59 | - | -
enoyl-[acyl-carrier-protein] reductase (NADH) (n-C10:0) | H+ + NADH + trans-Dec-2-enoyl-[acyl-carrier protein] -> Decanoyl-ACP (n-C10:0ACP) + NAD+ | cytosol | 1.3.1.9 | BD26_RS17730 | -
3-oxoacyl-[acyl-carrier-protein] synthase (n-C12:0) | Decanoyl-ACP (n-C10:0ACP) + H+ + Malonyl-[acyl-carrier protein] -> 3-Oxododecanoyl-[acyl-carrier protein] + acyl carrier protein + CO2 | cytosol | 2.3.1.41 | (BD26_RS18825 and BD26_RS18845) or BD26_RS12285 | -
3-oxoacyl-[acyl-carrier-protein] reductase (n-C12:0) | 3-Oxododecanoyl-[acyl-carrier protein] + H+ + NADPH <-> (R)-3-Hydroxydodecanoyl-[acyl-carrier protein] + NADP+ | cytosol | 1.1.1.100 | BD26_RS18835 | -
3-hydroxyacyl-[acyl-carrier-protein] dehydratase (n-C12:0) | (R)-3-Hydroxydodecanoyl-[acyl-carrier protein] -> H2O + trans-Dodec-2-enoyl-[acyl-carrier protein] | cytosol | 4.2.1.59 | - | -
enoyl-[acyl-carrier-protein] reductase (NADH) (n-C12:0) | H+ + NADH + trans-Dodec-2-enoyl-[acyl-carrier protein] -> Dodecanoyl-ACP (n-C12:0ACP) + NAD+ | cytosol | 1.3.1.9 | BD26_RS17730 | -
10-methyl-dodecanoyl-ACPmalonyl-[acyl-carrier-protein] C-acyltransferase (decarboxylating) | 10-methyl-dodecanoyl-ACP + H+ + Malonyl-[acyl-carrier protein] -> 12-methyl-3-oxo-tetra-decanoyl-ACP + acyl carrier protein + CO2 | cytosol | 2.3.1.41 | BD26_RS18825 and BD26_RS18845 | -
12-methyl-3-oxo-tetra-decanoyl-ACPNADP+ oxidoreductase | 12-methyl-3-oxo-tetra-decanoyl-ACP + H+ + NADPH <-> 12-methyl-3-hydroxy-tetra-decanoyl-ACP + NADP+ | cytosol | 1.1.1.100 | BD26_RS18835 | -
12-methyl-3-hydroxy-tetra-decanoyl-ACP hydro-lyase | 12-methyl-3-hydroxy-tetra-decanoyl-ACP -> 12-methyl-trans-tetra-dec-2-enoyl-ACP + H2O | cytosol | 4.2.1.59 | - | -
12-methyl-trans-tetra-dec-2-enoyl-ACPNAD+ oxidoreductase (A-specific) | 12-methyl-trans-tetra-dec-2-enoyl-ACP + H+ + NADH -> 12-methyl-tetra-decanoyl-ACP + NAD+ | cytosol | 1.3.1.9 | BD26_RS17730 | -
12-methyl-tetra-decanoyl-ACPmalonyl-[acyl-carrier-protein] C-acyltransferase (decarboxylating) | 12-methyl-tetra-decanoyl-ACP + H+ + Malonyl-[acyl-carrier protein] -> 14-methyl-3-oxo-hexa-decanoyl-ACP + acyl carrier protein + CO2 | cytosol | 2.3.1.41 | BD26_RS18825 and BD26_RS18845 | -
14-methyl-3-oxo-hexa-decanoyl-ACPNADP+ oxidoreductase | 14-methyl-3-oxo-hexa-decanoyl-ACP + H+ + NADPH <-> 14-methyl-3-hydroxy-hexa-decanoyl-ACP + NADP+ | cytosol | 1.1.1.100 | BD26_RS18835 | -
14-methyl-3-hydroxy-hexa-decanoyl-ACP hydro-lyase | 14-methyl-3-hydroxy-hexa-decanoyl-ACP -> 14-methyl-trans-hexa-dec-2-enoyl-ACP + H2O | cytosol | 4.2.1.59 | - | -
14-methyl-trans-hexa-dec-2-enoyl-ACPNAD+ oxidoreductase (A-specific) | 14-methyl-trans-hexa-dec-2-enoyl-ACP + H+ + NADH -> 14-methyl-hexa-decanoyl-ACP + NAD+ | cytosol | 1.3.1.9 | BD26_RS17730 | -
11-methyl-dodecanoyl-ACPmalonyl-[acyl-carrier-protein] C-acyltransferase (decarboxylating) | 11-methyl-dodecanoyl-ACP + H+ + Malonyl-[acyl-carrier protein] -> 13-methyl-3-oxo-tetra-decanoyl-ACP + acyl carrier protein + CO2 | cytosol | 2.3.1.41 | BD26_RS18845 and BD26_RS18825 | -
13-methyl-3-oxo-tetra-decanoyl-ACPNADP+ oxidoreductase | 13-methyl-3-oxo-tetra-decanoyl-ACP + H+ + NADPH <-> 13-methyl-3-hydroxy-tetra-decanoyl-ACP + NADP+ | cytosol | 1.1.1.100 | BD26_RS18835 | -
13-methyl-3-hydroxy-tetra-decanoyl-ACP hydro-lyase | 13-methyl-3-hydroxy-tetra-decanoyl-ACP -> 13-methyl-trans-tetra-dec-2-enoyl-ACP + H2O | cytosol | 4.2.1.59 | - | -
13-methyl-trans-tetra-dec-2-enoyl-ACPNAD+ oxidoreductase (A-specific) | 13-methyl-trans-tetra-dec-2-enoyl-ACP + H+ + NADH -> 13-methyl-tetra-decanoyl-ACP + NAD+ | cytosol | 1.3.1.9 | BD26_RS17730 | -
13-methyl-tetra-decanoyl-ACPmalonyl-[acyl-carrier-protein] C-acyltransferase (decarboxylating) | 13-methyl-tetra-decanoyl-ACP + H+ + Malonyl-[acyl-carrier protein] -> 15-methyl-3-oxo-hexa-decanoyl-ACP + acyl carrier protein + CO2 | cytosol | 2.3.1.41 | BD26_RS18845 and BD26_RS18825 | -
15-methyl-3-oxo-hexa-decanoyl-ACPNADP+ oxidoreductase | 15-methyl-3-oxo-hexa-decanoyl-ACP + H+ + NADPH <-> 15-methyl-3-hydroxy-hexa-decanoyl-ACP + NADP+ | cytosol | 1.1.1.100 | BD26_RS18835 | -
15-methyl-3-hydroxy-hexa-decanoyl-ACP hydro-lyase | 15-methyl-3-hydroxy-hexa-decanoyl-ACP -> 15-methyl-trans-hexa-dec-2-enoyl-ACP + H2O | cytosol | 4.2.1.59 | - | -
15-methyl-trans-hexa-dec-2-enoyl-ACPNAD+ oxidoreductase (A-specific) | 15-methyl-trans-hexa-dec-2-enoyl-ACP + H+ + NADH -> 15-methyl-hexa-decanoyl-ACP + NAD+ | cytosol | 1.3.1.9 | BD26_RS17730 | -
12-methyl-tridecanoyl-ACPmalonyl-[acyl-carrier-protein] C-acyltransferase (decarboxylating) | 12-methyl-tridecanoyl-ACP + H+ + Malonyl-[acyl-carrier protein] -> 14-methyl-3-oxo-pentadecanoyl-ACP + acyl carrier protein + CO2 | cytosol | 2.3.1.41 | BD26_RS18845 and BD26_RS18825 | -
14-methyl-3-oxo-pentadecanoyl-ACPNADP+ oxidoreductase | 14-methyl-3-oxo-pentadecanoyl-ACP + H+ + NADPH <-> 14-methyl-3-hydroxy-pentadecanoyl-ACP + NADP+ | cytosol | 1.1.1.100 | BD26_RS18835 | -
2-methylpropionyl-ACPmalonyl-[acyl-carrier-protein] C-acyltransferase (decarboxylating) | 2-methylpropionyl-ACP,isobutyryl-ACP + H+ + Malonyl-[acyl-carrier protein] -> 4-methyl-3-oxo-pentanoyl-ACP + acyl carrier protein + CO2 | cytosol | 2.3.1.41 | BD26_RS18825 and BD26_RS18845 | -
4-methyl-3-oxo-pentanoyl-ACPNADP+ oxidoreductase | 4-methyl-3-oxo-pentanoyl-ACP + H+ + NADPH <-> 4-methyl-3-hydroxy-pentanoyl-ACP + NADP+ | cytosol | 1.1.1.100 | BD26_RS18835 | -
3-methylbutanoyl-ACPmalonyl-[acyl-carrier-protein] C-acyltransferase (decarboxylating) | 3-methylbutanoyl-ACP,isovaleryl-ACP + H+ + Malonyl-[acyl-carrier protein] -> 5-methyl-3-oxo-hexanoyl-ACP + acyl carrier protein + CO2 | cytosol | 2.3.1.41 | BD26_RS18845 and BD26_RS18825 | -
5-methyl-3-oxo-hexanoyl-ACPNADP+ oxidoreductase | 5-methyl-3-oxo-hexanoyl-ACP + H+ + NADPH <-> 5-methyl-3-hydroxy-hexanoyl-ACP + NADP+ | cytosol | 1.1.1.100 | BD26_RS18835 | -
5-methyl-3-hydroxy-hexanoyl-ACP hydro-lyase | 5-methyl-3-hydroxy-hexanoyl-ACP -> 5-methyl-trans-hex-2-enoyl-ACP + H2O | cytosol | 4.2.1.59 | - | -
5-methyl-trans-hex-2-enoyl-ACPNAD+ oxidoreductase (A-specific) | 5-methyl-trans-hex-2-enoyl-ACP + H+ + NADH -> 5-methyl-hexanoyl-ACP + NAD+ | cytosol | 1.3.1.9 | BD26_RS17730 | -
5-methyl-hexanoyl-ACPmalonyl-[acyl-carrier-protein] C-acyltransferase (decarboxylating) | 5-methyl-hexanoyl-ACP + H+ + Malonyl-[acyl-carrier protein] -> 7-methyl-3-oxo-octanoyl-ACP + acyl carrier protein + CO2 | cytosol | 2.3.1.41 | BD26_RS18825 and BD26_RS18845 | -
7-methyl-3-oxo-octanoyl-ACPNADP+ oxidoreductase | 7-methyl-3-oxo-octanoyl-ACP + H+ + NADPH <-> 7-methyl-3-hydroxy-octanoyl-ACP + NADP+ | cytosol | 1.1.1.100 | BD26_RS18835 | -
7-methyl-3-hydroxy-octanoyl-ACP hydro-lyase | 7-methyl-3-hydroxy-octanoyl-ACP -> 7-methyl-trans-oct-2-enoyl-ACP + H2O | cytosol | 4.2.1.59 | - | -
7-methyl-trans-oct-2-enoyl-ACPNAD+ oxidoreductase (A-specific) | 7-methyl-trans-oct-2-enoyl-ACP + H+ + NADH -> 7-methyl-octanoyl-ACP + NAD+ | cytosol | 1.3.1.9 | BD26_RS17730 | -
7-methyl-octanoyl-ACPmalonyl-[acyl-carrier-protein] C-acyltransferase (decarboxylating) | 7-methyl-octanoyl-ACP + H+ + Malonyl-[acyl-carrier protein] -> 9-methyl-3-oxo-decanoyl-ACP + acyl carrier protein + CO2 | cytosol | 2.3.1.41 | BD26_RS18845 and BD26_RS18825 | -
9-methyl-3-oxo-decanoyl-ACPNADP+ oxidoreductase | 9-methyl-3-oxo-decanoyl-ACP + H+ + NADPH <-> 9-methyl-3-hydroxy-decanoyl-ACP + NADP+ | cytosol | 1.1.1.100 | BD26_RS18835 | -
9-methyl-3-hydroxy-decanoyl-ACP hydro-lyase | 9-methyl-3-hydroxy-decanoyl-ACP -> 9-methyl-trans-dec-2-enoyl-ACP + H2O | cytosol | 4.2.1.59 | - | -
9-methyl-trans-dec-2-enoyl-ACPNAD+ oxidoreductase (A-specific) | 9-methyl-trans-dec-2-enoyl-ACP + H+ + NADH -> 9-methyl-decanoyl-ACP + NAD+ | cytosol | 1.3.1.9 | BD26_RS17730 | -
9-methyl-decanoyl-ACPmalonyl-[acyl-carrier-protein] C-acyltransferase (decarboxylating) | 9-methyl-decanoyl-ACP + H+ + Malonyl-[acyl-carrier protein] -> 11-methyl-3-oxo-dodecanoyl-ACP + acyl carrier protein + CO2 | cytosol | 2.3.1.41 | BD26_RS18825 and BD26_RS18845 | -
11-methyl-3-oxo-dodecanoyl-ACPNADP+ oxidoreductase | 11-methyl-3-oxo-dodecanoyl-ACP + H+ + NADPH <-> 11-methyl-3-hydroxy-dodecanoyl-ACP + NADP+ | cytosol | 1.1.1.100 | BD26_RS18835 | -
11-methyl-3-hydroxy-dodecanoyl-ACP hydro-lyase | 11-methyl-3-hydroxy-dodecanoyl-ACP -> 11-methyl-trans-dodec-2-enoyl-ACP + H2O | cytosol | 4.2.1.59 | - | -
11-methyl-trans-dodec-2-enoyl-ACPNAD+ oxidoreductase (A-specific) | 11-methyl-trans-dodec-2-enoyl-ACP + H+ + NADH -> 11-methyl-dodecanoyl-ACP + NAD+ | cytosol | 1.3.1.9 | BD26_RS17730 | -
4-methyl-3-oxo-hexanoyl-ACPmalonyl-[acyl-carrier-protein] C-acyltransferase (decarboxylating) | 2-methylbutanoyl-ACP,2-methylbutyryl-ACP + H+ + Malonyl-[acyl-carrier protein] -> 4-methyl-3-oxo-hexanoyl-ACP + acyl carrier protein + CO2 | cytosol | 2.3.1.41 | BD26_RS18825 and BD26_RS18845 | -
4-methyl-3-oxo-hexanoyl-ACPNADP+ oxidoreductase | 4-methyl-3-oxo-hexanoyl-ACP + H+ + NADPH <-> 4-methyl-3-hydroxy-hexanoyl-ACP + NADP+ | cytosol | 1.1.1.100 | BD26_RS18835 | -
4-methyl-3-hydroxy-hexanoyl-ACP hydro-lyase | 4-methyl-3-hydroxy-hexanoyl-ACP -> 4-methyl-trans-hex-2-enoyl-ACP + H2O | cytosol | 4.2.1.59 | - | -
4-methyl-trans-hex-2-enoyl-ACPNAD+ oxidoreductase (A-specific) | 4-methyl-trans-hex-2-enoyl-ACP + H+ + NADH -> 4-methyl-hexanoyl-ACP + NAD+ | cytosol | 1.3.1.9 | BD26_RS17730 | -
4-methyl-hexanoyl-ACPmalonyl-[acyl-carrier-protein] C-acyltransferase (decarboxylating) | 4-methyl-hexanoyl-ACP + H+ + Malonyl-[acyl-carrier protein] -> 6-methyl-3-oxo-octanoyl-ACP + acyl carrier protein + CO2 | cytosol | 2.3.1.41 | BD26_RS18845 and BD26_RS18825 | -
6-methyl-3-oxo-octanoyl-ACPNADP+ oxidoreductase | 6-methyl-3-oxo-octanoyl-ACP + H+ + NADPH <-> 6-methyl-3-hydroxy-octanoyl-ACP + NADP+ | cytosol | 1.1.1.100 | BD26_RS18835 | -
6-methyl-3-hydroxy-octanoyl-ACP hydro-lyase | 6-methyl-3-hydroxy-octanoyl-ACP -> 6-methyl-trans-oct-2-enoyl-ACP + H2O | cytosol | 4.2.1.59 | - | -
6-methyl-trans-oct-2-enoyl-ACPNAD+ oxidoreductase (A-specific) | 6-methyl-trans-oct-2-enoyl-ACP + H+ + NADH -> 6-methyl-octanoyl-ACP + NAD+ | cytosol | 1.3.1.9 | BD26_RS17730 | -
6-methyl-octanoyl-ACPmalonyl-[acyl-carrier-protein] C-acyltransferase (decarboxylating) | 6-methyl-octanoyl-ACP + H+ + Malonyl-[acyl-carrier protein] -> 8-methyl-3-oxo-decanoyl-ACP + acyl carrier protein + CO2 | cytosol | 2.3.1.41 | BD26_RS18825 and BD26_RS18845 | -
8-methyl-3-oxo-decanoyl-ACPNADP+ oxidoreductase | 8-methyl-3-oxo-decanoyl-ACP + H+ + NADPH <-> 8-methyl-3-hydroxy-decanoyl-ACP + NADP+ | cytosol | 1.1.1.100 | BD26_RS18835 | -
8-methyl-3-hydroxy-decanoyl-ACP hydro-lyase | 8-methyl-3-hydroxy-decanoyl-ACP -> 8-methyl-trans-dec-2-enoyl-ACP + H2O | cytosol | 4.2.1.59 | - | -
8-methyl-trans-dec-2-enoyl-ACPNAD+ oxidoreductase (A-specific) | 8-methyl-trans-dec-2-enoyl-ACP + H+ + NADH -> 8-methyl-decanoyl-ACP + NAD+ | cytosol | 1.3.1.9 | BD26_RS17730 | -
8-methyl-decanoyl-ACPmalonyl-[acyl-carrier-protein] C-acyltransferase (decarboxylating) | 8-methyl-decanoyl-ACP + H+ + Malonyl-[acyl-carrier protein] -> 10-methyl-3-oxo-dodecanoyl-ACP + acyl carrier protein + CO2 | cytosol | 2.3.1.41 | BD26_RS18825 and BD26_RS18845 | -
10-methyl-3-oxo-dodecanoyl-ACPNADP+ oxidoreductase | 10-methyl-3-oxo-dodecanoyl-ACP + H+ + NADPH <-> 10-methyl-3-hydroxy-dodecanoyl-ACP + NADP+ | cytosol | 1.1.1.100 | BD26_RS18835 | -
10-methyl-3-hydroxy-dodecanoyl-ACP hydro-lyase | 10-methyl-3-hydroxy-dodecanoyl-ACP -> 10-methyl-trans-dodec-2-enoyl-ACP + H2O | cytosol | 4.2.1.59 | - | -
10-methyl-trans-dodec-2-enoyl-ACPNAD+ oxidoreductase (A-specific) | 10-methyl-trans-dodec-2-enoyl-ACP + H+ + NADH -> 10-methyl-dodecanoyl-ACP + NAD+ | cytosol | 1.3.1.9 | BD26_RS17730 | -
4-methyl-pentanoyl-ACPmalonyl-[acyl-carrier-protein] C-acyltransferase (decarboxylating) | 4-methyl-pentanoyl-ACP + H+ + Malonyl-[acyl-carrier protein] -> 6-methyl-3-oxo-heptanoyl-ACP + acyl carrier protein + CO2 | cytosol | 2.3.1.41 | BD26_RS18845 and BD26_RS18825 | -
6-methyl-3-oxo-heptanoyl-ACPNADP+ oxidoreductase | 6-methyl-3-oxo-heptanoyl-ACP + H+ + NADPH <-> 6-methyl-3-hydroxy-heptanoyl-ACP + NADP+ | cytosol | 1.1.1.100 | BD26_RS18835 | -
3-oxoacyl-[acyl-carrier-protein] synthase (n-C6:0) | Butyryl-ACP (n-C4:0ACP) + H+ + Malonyl-[acyl-carrier protein] -> 3-Oxohexanoyl-[acyl-carrier protein] + acyl carrier protein + CO2 | cytosol | 2.3.1.41 | (BD26_RS18825 and BD26_RS18845) or BD26_RS12285 | -
3-oxoacyl-[acyl-carrier-protein] reductase (n-C6:0) | 3-Oxohexanoyl-[acyl-carrier protein] + H+ + NADPH <-> (R)-3-Hydroxyhexanoyl-[acyl-carrier protein] + NADP+ | cytosol | 1.1.1.100 | BD26_RS18835 | -
3-hydroxyacyl-[acyl-carrier-protein] dehydratase (n-C6:0) | (R)-3-Hydroxyhexanoyl-[acyl-carrier protein] -> H2O + trans-Hex-2-enoyl-[acyl-carrier protein] | cytosol | 4.2.1.59 | - | -
enoyl-[acyl-carrier-protein] reductase (NADH) (n-C6:0) | H+ + NADH + trans-Hex-2-enoyl-[acyl-carrier protein] -> Hexanoyl-ACP (n-C6:0ACP) + NAD+ | cytosol | 1.3.1.9 | BD26_RS17730 | -
3-oxoacyl-[acyl-carrier-protein] synthase (n-C8:0) | H+ + Hexanoyl-ACP (n-C6:0ACP) + Malonyl-[acyl-carrier protein] -> 3-Oxooctanoyl-[acyl-carrier protein] + acyl carrier protein + CO2 | cytosol | 2.3.1.41 | (BD26_RS18825 and BD26_RS18845) or BD26_RS12285 | -
3-oxoacyl-[acyl-carrier-protein] reductase (n-C8:0) | 3-Oxooctanoyl-[acyl-carrier protein] + H+ + NADPH <-> (R)-3-Hydroxyoctanoyl-[acyl-carrier protein] + NADP+ | cytosol | 1.1.1.100 | BD26_RS18835 | -
3-hydroxyacyl-[acyl-carrier-protein] dehydratase (n-C8:0) | (R)-3-Hydroxyoctanoyl-[acyl-carrier protein] -> H2O + trans-Oct-2-enoyl-[acyl-carrier protein] | cytosol | 4.2.1.59 | - | -
enoyl-[acyl-carrier-protein] reductase (NADH) (n-C8:0) | H+ + NADH + trans-Oct-2-enoyl-[acyl-carrier protein] -> NAD+ + Octanoyl-ACP (n-C8:0ACP) | cytosol | 1.3.1.9 | BD26_RS17730 | -
6-methyl-heptanoyl-ACPmalonyl-[acyl-carrier-protein] C-acyltransferase (decarboxylating) | 6-methyl-heptanoyl-ACP + H+ + Malonyl-[acyl-carrier protein] -> 8-methyl-3-oxo-nonanoyl-ACP + acyl carrier protein + CO2 | cytosol | 2.3.1.41 | BD26_RS18845 and BD26_RS18825 | -
8-methyl-3-oxo-nonanoyl-ACPNADP+ oxidoreductase | 8-methyl-3-oxo-nonanoyl-ACP + H+ + NADPH <-> 8-methyl-3-hydroxy-nonanoyl-ACP + NADP+ | cytosol | 1.1.1.100 | BD26_RS18835 | -
8-methyl-nonanoyl-ACPmalonyl-[acyl-carrier-protein] C-acyltransferase (decarboxylating) | 8-methyl-nonanoyl-ACP + H+ + Malonyl-[acyl-carrier protein] -> 10-methyl-3-oxo-undecanoyl-ACP + acyl carrier protein + CO2 | cytosol | 2.3.1.41 | BD26_RS18825 and BD26_RS18845 | -
10-methyl-3-oxo-undecanoyl-ACPNADP+ oxidoreductase | 10-methyl-3-oxo-undecanoyl-ACP + H+ + NADPH <-> 10-methyl-3-hydroxy-undecanoyl-ACP + NADP+ | cytosol | 1.1.1.100 | BD26_RS18835 | -
beta-ketoacyl-ACP synthase | Acetyl-ACP + H+ + Malonyl-[acyl-carrier protein] -> acyl carrier protein + Acetoacetyl-ACP + CO2 | cytosol | 2.3.1.41 | (BD26_RS18825 and BD26_RS18845) or BD26_RS12285 | -
3-oxoacyl-[acyl-carrier-protein] reductase (n-C4:0) | Acetoacetyl-ACP + H+ + NADPH <-> (3R)-3-Hydroxyacyl-[acyl-carrier protein] + NADP+ | cytosol | 1.1.1.100 | BD26_RS18835 | -
3-hydroxyacyl-[acyl-carrier-protein] dehydratase (n-C4:0) | (3R)-3-Hydroxyacyl-[acyl-carrier protein] -> But-2-enoyl-[acyl-carrier protein] + H2O | cytosol | 4.2.1.59 | - | -
enoyl-[acyl-carrier-protein] reductase (NADH) (n-C4:0) | But-2-enoyl-[acyl-carrier protein] + H+ + NADH -> Butyryl-ACP (n-C4:0ACP) + NAD+ | cytosol | 1.3.1.9 | BD26_RS17730 | -
12-methyl-trans-tridec-2-enoyl-ACPNAD+ oxidoreductase (A-specific) | 12-methyl-trans-tridec-2-enoyl-ACP + H+ + NADH -> 12-methyl-tridecanoyl-ACP + NAD+ | cytosol | 1.3.1.9 | BD26_RS17730 | -
14-methyl-trans-pentadec-2-enoyl-ACPNAD+ oxidoreductase (A-specific) | 14-methyl-trans-pentadec-2-enoyl-ACP + H+ + NADH -> 14-methyl-pentadecanoyl-ACP + NAD+ | cytosol | 1.3.1.9 | BD26_RS17730 | -
4-methyl-trans-pent-2-enoyl-ACPNAD+ oxidoreductase (A-specific) | 4-methyl-trans-pent-2-enoyl-ACP + H+ + NADH -> 4-methyl-pentanoyl-ACP + NAD+ | cytosol | 1.3.1.9 | BD26_RS17730 | -
6-methyl-trans-hept-2-enoyl-ACPNAD+ oxidoreductase (A-specific) | 6-methyl-trans-hept-2-enoyl-ACP + H+ + NADH -> 6-methyl-heptanoyl-ACP + NAD+ | cytosol | 1.3.1.9 | BD26_RS17730 | -
8-methyl-trans-non-2-enoyl-ACPNAD+ oxidoreductase (A-specific) | 8-methyl-trans-non-2-enoyl-ACP + H+ + NADH -> 8-methyl-nonanoyl-ACP + NAD+ | cytosol | 1.3.1.9 | BD26_RS17730 | -
3-hydroxyacyl-CoA dehydratase (3-hydroxyisobutyryl-CoA) | 2-Methylprop-2-enoyl-CoA + H2O -> (S)-3-Hydroxyisobutyryl-CoA | cytosol | 4.2.1.17 | BD26_RS12205 or BD26_RS03805 | -
2-Methylprop-2-enoyl-CoA (2-Methylbut-2-enoyl-CoA) | 2-methylcrotonoyl-CoA(4-) + H2O <-> (2S,3S)-3-hydroxy-2-methylbutanoyl-CoA(4-) | cytosol | 4.2.1.17 | BD26_RS12205 or BD26_RS03805 | -
3-hydroxyacyl-CoA dehydrogenase (2-Methylacetoacetyl-CoA) | (2S,3S)-3-hydroxy-2-methylbutanoyl-CoA(4-) + NAD+ <-> 2-methylacetoacetyl-CoA(4-) + H+ + NADH | cytosol | 1.1.1.35 | ((BD26_RS12205 or BD26_RS03805) and unknown gene) or (BD26_RS12205 or BD26_RS03805) | -
Fatty-Acid- Coenzyme A Ligase (Tetradecanoate) | ATP + CoA + tetradecanoate (n-C14:0) -> AMP + Diphosphate + Tetradecanoyl-CoA (n-C14:0CoA) | cytosol | 6.2.1.3 | BD26_RS15155 or WP_001295492.1 | -
C160 Fatty Acid Activation | ATP + CoA + Hexadecanoate (n-C16:0) -> AMP + Palmitoyl-CoA (n-C16:0CoA) + Diphosphate | cytosol | 6.2.1.3 | WP_001295492.1 or BD26_RS15155 | -
Fatty-Acid- Coenzyme A Ligase (Hexadecenoate) | ATP + CoA + Hexadecenoate (n-C16:1) <-> AMP + Hexadecenoyl-CoA (n-C16:1CoA) + Diphosphate | cytosol | - | WP_001295492.1 or BD26_RS15155 | -
C180 Fatty Acid Activation | ATP + CoA + octadecanoate (n-C18:0) -> AMP + Diphosphate + Stearoyl-CoA (n-C18:0CoA) | cytosol | 6.2.1.3 | BD26_RS15155 or WP_001295492.1 | -
C181 Fatty Acid Activation | ATP + CoA + octadecenoate (n-C18:1) -> AMP + Octadecenoyl-CoA (n-C18:1CoA) + Diphosphate | cytosol | 6.2.1.3 | WP_001295492.1 or BD26_RS15155 | -
fatty-acid--CoA ligase (ANTEISO15) | ATP + CoA + Fatty acid (Anteiso-C15:0) <-> fa4coa,Anteiso-C15:0 CoA Anteisopentadecanoyl-CoA + AMP + Diphosphate | cytosol | 6.2.1.3 | BD26_RS15155 or WP_001295492.1 | -
fatty-acid--CoA ligase (ANTEISO17) | ATP + CoA + Fatty acid (Anteiso-C17:0) <-> fa12coa,Anteiso-C17:0 CoA Anteisoheptadecanoyl-CoA + AMP + Diphosphate | cytosol | 6.2.1.3 | WP_001295492.1 or BD26_RS15155 | -
fatty-acid--CoA ligase (ISO14) | ATP + CoA + Fatty acid (Iso-C14:0) <-> AMP + fa1coa,Iso-C14:0 CoA Isotetradecanoyl-CoA + Diphosphate | cytosol | 6.2.1.3 | BD26_RS15155 or WP_001295492.1 | -
fatty-acid--CoA ligase (ISO15) | ATP + CoA + Fatty acid (Iso-C15:0) <-> AMP + fa3coa,Iso-C15:0 CoA Isopentadecanoyl-CoA + Diphosphate | cytosol | 6.2.1.3 | WP_001295492.1 or BD26_RS15155 | -
fatty-acid--CoA ligase (ISO16) | ATP + CoA + Fatty acid (iso-C16:0) <-> AMP + fa6coa,Iso-C16:0 CoA Isohexadecanoyl-CoA + Diphosphate | cytosol | 6.2.1.3 | WP_001295492.1 or BD26_RS15155 | -
fatty-acid--CoA ligase (ISO17) | ATP + CoA + Fatty acid (Iso-C17:0) <-> AMP + fa11coa, Iso-C17:0 CoA Isoheptadecanoyl-CoA + Diphosphate | cytosol | 6.2.1.3 | BD26_RS15155 or WP_001295492.1 | -
3-hydroxyacyl-CoA dehydrogenase (acetoacetyl-CoA) | Acetoacetyl-CoA + H+ + NADH <-> (S)-3-hydroxybutanoyl-CoA(4-) + NAD+ | cytosol | 1.1.1.35 | (unknown gene and (BD26_RS03805 or BD26_RS12205)) or (BD26_RS03805 or BD26_RS12205) | -
3-hydroxyacyl-CoA dehydratase (3-hydroxybutanoyl-CoA) | (S)-3-hydroxybutanoyl-CoA(4-) <-> crotonoyl-CoA(4-) + H2O | cytosol | 4.2.1.17 | BD26_RS12205 or BD26_RS03805 | -
3-hydroxyacyl-CoA dehydrogenase (3-oxohexanoyl-CoA) | 3-Oxohexanoyl-CoA + H+ + NADH <-> (S)-3-Hydroxyhexanoyl-CoA + NAD+ | cytosol | 1.1.1.35 | (unknown gene and (BD26_RS12205 or BD26_RS03805)) or (BD26_RS03805 or BD26_RS12205) | -
3-hydroxyacyl-CoA dehydrogenase (3-oxooctanoyl-CoA) | 3-Oxooctanoyl-CoA + H+ + NADH <-> (S)-3-Hydroxyoctanoyl-CoA + NAD+ | cytosol | 1.1.1.35 | (unknown gene and (BD26_RS03805 or BD26_RS12205)) or (BD26_RS03805 or BD26_RS12205) | -
3-hydroxyacyl-CoA dehydratase (3-hydroxyoctanoyl-CoA) | (S)-3-Hydroxyoctanoyl-CoA <-> H2O + trans-Oct-2-enoyl-CoA | cytosol | 4.2.1.17 | BD26_RS03805 or BD26_RS12205 | -
3-hydroxyacyl-CoA dehydrogenase (3-oxodecanoyl-CoA) | 3-Oxodecanoyl-CoA + H+ + NADH <-> (S)-3-Hydroxydecanoyl-CoA + NAD+ | cytosol | 1.1.1.35 | (unknown gene and (BD26_RS12205 or BD26_RS03805)) or (BD26_RS12205 or BD26_RS03805) | -
3-hydroxyacyl-CoA dehydratase (3-hydroxydecanoyl-CoA) | (S)-3-Hydroxydecanoyl-CoA <-> trans-Dec-2-enoyl-CoA + H2O | cytosol | 4.2.1.17 | BD26_RS12205 or BD26_RS03805 | -
3-hydroxyacyl-CoA dehydrogenase (3-oxododecanoyl-CoA) | 3-Oxododecanoyl-CoA + H+ + NADH <-> (S)-3-Hydroxydodecanoyl-CoA + NAD+ | cytosol | 1.1.1.35 | ((BD26_RS12205 or BD26_RS03805) and unknown gene) or (BD26_RS03805 or BD26_RS12205) | -
3-hydroxyacyl-CoA dehydratase (3-hydroxydodecanoyl-CoA) | (S)-3-Hydroxydodecanoyl-CoA <-> trans-Dodec-2-enoyl-CoA + H2O | cytosol | 4.2.1.17 | BD26_RS12205 or BD26_RS03805 | -
3-hydroxyacyl-CoA dehydrogenase (3-oxotetradecanoyl-CoA) | 3-Oxotetradecanoyl-CoA + H+ + NADH <-> (S)-3-Hydroxytetradecanoyl-CoA + NAD+ | cytosol | 1.1.1.35 | ((BD26_RS03805 or BD26_RS12205) and unknown gene) or (BD26_RS12205 or BD26_RS03805) | -
3-hydroxyacyl-CoA dehydratase (3-hydroxytetradecanoyl-CoA) | (S)-3-Hydroxytetradecanoyl-CoA <-> H2O + trans-Tetradec-2-enoyl-CoA | cytosol | 4.2.1.17 | BD26_RS12205 or BD26_RS03805 | -
3-hydroxyacyl-CoA dehydrogenase (3-oxohexadecanoyl-CoA) | 3-oxopalmitoyl-CoA(4-) + H+ + NADH <-> (S)-3-Hydroxyhexadecanoyl-CoA + NAD+ | cytosol | 1.1.1.35 | ((BD26_RS12205 or BD26_RS03805) and unknown gene) or (BD26_RS12205 or BD26_RS03805) | -
3-hydroxyacyl-CoA dehydratase (3-hydroxyhexadecanoyl-CoA) | (S)-3-Hydroxyhexadecanoyl-CoA <-> H2O + trans-Hexadec-2-enoyl-CoA | cytosol | 4.2.1.17 | BD26_RS12205 or BD26_RS03805 | -
3-hydroxyadipyl-CoA dehydrogenase (NADH) | (3S)-3-Hydroxyadipyl-CoA + NAD+ -> H+ + NADH + 3-Oxoadipyl-CoA | cytosol | 1.1.1.35 | ((BD26_RS03805 or BD26_RS12205) and unknown gene) or (BD26_RS12205 or BD26_RS03805) | -
Palmitoyl Coenzyme A Hydrolase | docosanoylcoa + H2O <-> CoA + Behenic acid + H+ | cytosol | - | BD26_RS22540 or BD26_RS13235 | -
Palmitoyl Coenzyme A Hydrolase | H2O + tetracosanoyl-CoA (n-C24:0CoA) <-> CoA + H+ + lignocerate | cytosol | 3.1.2.2 | BD26_RS13235 or BD26_RS22540 | -
RE3237 | H2O + nervonyl coenzyme A <-> CoA + H+ + nervonate | cytosol | - | BD26_RS13235 or BD26_RS22540 | -
RE3238 | 11-cis-eicosenoyl-CoA + H2O <-> Eicosenoic acid + CoA + H+ | cytosol | - | BD26_RS22540 or BD26_RS13235 | -
RE3239 | cis-13-docosenoyl-CoA + H2O <-> CoA + docosenoic acid (C22:1) + H+ | cytosol | - | BD26_RS22540 or BD26_RS13235 | -

Genes: BD26_RS18835, BD26_RS18845, BD26_RS18825, BD26_RS12285, BD26_RS17730, BD26_RS12205, BD26_RS03805, BD26_RS15155, WP_001295492.1, BD26_RS22540, BD26_RS13235